SRR9222281.asm1 (Gibbons-Lab/2021_microbiome_course_data): ATP-driven transport
Organism: an organism or community that the file does not name
13 reactions and 19 genes.
The model file names no subsystems; reactions are grouped by the subsystem or pathway that their identifiers have in BiGG, VMH, KEGG or MetaCyc, so a group may be only a fragment of its pathway.

1. L-arginine transport via ABC system (ARGabc), EC 3.6.3.21
   L-Arginine [extracellular space] + ATP [cytosol] + H2O [cytosol] → ADP [cytosol] + L-Arginine [cytosol] + H+ [cytosol] + Phosphate [cytosol]
   Genes: k141_103_8 or k141_2288_303 or k141_2288_304 or k141_2412_5 or (k141_2412_5 and k141_2412_6) or (k141_2288_304 and k141_2412_5 and k141_2412_7)
   Rhea 29879, 29880; MetaNetX MNXR95952

2. L-asparagine transport via ABC system (ASNabc)
   L-Asparagine [extracellular space] + ATP [cytosol] + H2O [cytosol] → ADP [cytosol] + L-Asparagine [cytosol] + H+ [cytosol] + Phosphate [cytosol]
   Genes: k141_103_8 or k141_2288_303 or k141_2288_304 or k141_2412_5
   MetaNetX MNXR96065

3. Glycine transport via ABC system (GLYabc)
   ATP [cytosol] + Glycine [extracellular space] + H2O [cytosol] → ADP [cytosol] + Glycine [cytosol] + H+ [cytosol] + Phosphate [cytosol]
   Genes: k141_103_8 or k141_2288_303 or k141_2288_304 or k141_2412_5
   MetaNetX MNXR100367

4. L-lysine transport via ABC system (LYSabc), EC 3.6.3.21
   ATP [cytosol] + H2O [cytosol] + L-Lysine [extracellular space] → ADP [cytosol] + H+ [cytosol] + L-Lysine [cytosol] + Phosphate [cytosol]
   Genes: k141_103_8 or k141_2288_303 or k141_2288_304 or k141_2412_5
   Rhea 29887, 29888; MetaNetX MNXR101265

5. NAabc
   ATP [cytosol] + H2O [cytosol] + Sodium [extracellular space] → ADP [cytosol] + H+ [cytosol] + Sodium [cytosol] + Phosphate [cytosol]
   Genes: k141_1566_3 or k141_296_13

6. NO3abc
   ATP [cytosol] + H2O [cytosol] + Nitrate [extracellular space] → ADP [cytosol] + H+ [cytosol] + Nitrate [cytosol] + Phosphate [cytosol]
   Genes: k141_1125_125 or k141_2152_119

7. PHEabc
   ATP [cytosol] + H2O [cytosol] + L-Phenylalanine [extracellular space] → ADP [cytosol] + H+ [cytosol] + L-Phenylalanine [cytosol] + Phosphate [cytosol]
   Genes: k141_103_8 or k141_2288_303 or k141_2288_304 or k141_2412_5

8. PPATabc
   ATP [cytosol] + H2O [cytosol] + Phosphonate [extracellular space] → ADP [cytosol] + H+ [cytosol] + Phosphate [cytosol] + Phosphonate [cytosol]
   Genes: k141_2128_88 or k141_2128_89

9. Raffinose transport via ABC system (import) (RAFFabc)
   ATP [cytosol] + H2O [cytosol] + Raffinose [extracellular space] → ADP [cytosol] + H+ [cytosol] + Phosphate [cytosol] + Raffinose [cytosol]
   Genes: k141_2128_27 and k141_2128_28 and k141_2128_29
   MetaNetX MNXR103417

10. L-serine transport via ABC system (SERabc)
   ATP [cytosol] + H2O [cytosol] + L-Serine [extracellular space] → ADP [cytosol] + H+ [cytosol] + Phosphate [cytosol] + L-Serine [cytosol]
   Genes: k141_103_8 or k141_2288_303 or k141_2288_304 or k141_2412_5
   MetaNetX MNXR104351

11. L-threonine transport via ABC system (THRabc)
   ATP [cytosol] + H2O [cytosol] + L-Threonine [extracellular space] → ADP [cytosol] + H+ [cytosol] + Phosphate [cytosol] + L-Threonine [cytosol]
   Genes: k141_103_8 or k141_2288_303 or k141_2288_304 or k141_2412_5 or (k141_560_100 and k141_560_97 and k141_560_98 and k141_560_99)
   MetaNetX MNXR104849

12. TRPabc
   ATP [cytosol] + H2O [cytosol] + L-Tryptophan [extracellular space] → ADP [cytosol] + H+ [cytosol] + Phosphate [cytosol] + L-Tryptophan [cytosol]
   Genes: k141_103_8 or k141_2288_303 or k141_2288_304 or k141_2412_5

13. TYRabc
   ATP [cytosol] + H2O [cytosol] + L-Tyrosine [extracellular space] → ADP [cytosol] + H+ [cytosol] + Phosphate [cytosol] + L-Tyrosine [cytosol]
   Genes: k141_103_8 or k141_2288_303 or k141_2288_304 or k141_2412_5

Genes: k141_103_8, k141_2288_303, k141_2288_304, k141_2412_5, k141_2412_6, k141_2412_7, k141_1566_3, k141_296_13, k141_1125_125, k141_2152_119, k141_2128_88, k141_2128_89, k141_2128_27, k141_2128_28, k141_2128_29, k141_560_100, k141_560_97, k141_560_98, k141_560_99